A KEGG organism pathway
Organism: Miniphocaeibacter halophilus (Prokaryotes > Bacteria > other Bacillota > Miniphocaeibacter)
The steps and any description are KEGG's general ones. This genome's genes are matched to them by orthology.

## Reaction sequence 1
Step 1: D-Fructose 6-phosphate + D-Glyceraldehyde 3-phosphate <=> D-Erythrose 4-phosphate + D-Xylulose 5-phosphate (R01067, EC 2.2.1.1). Catalysed by transketolase: tkt (JFY71_11215).
Step 2: D-Erythrose 4-phosphate + D-Fructose 6-phosphate <=> Sedoheptulose 7-phosphate + D-Glyceraldehyde 3-phosphate. Sedoheptulose 7-phosphate + D-Glyceraldehyde 3-phosphate <=> D-Erythrose 4-phosphate + D-Fructose 6-phosphate (R08575, EC 2.2.1.2). Catalysed by transaldolase: fsa (JFY71_11690).
Step 3: Sedoheptulose 7-phosphate + D-Glyceraldehyde 3-phosphate <=> D-Ribose 5-phosphate + D-Xylulose 5-phosphate (R01641, EC 2.2.1.1). Catalysed by transketolase: tkt.
Step 4: D-Xylulose 5-phosphate <=> D-Ribulose 5-phosphate. D-Ribulose 5-phosphate <=> D-Xylulose 5-phosphate (R01529, EC 5.1.3.1). Catalysed by ribulose-phosphate 3-epimerase: rpe (JFY71_10785).
Step 5: D-Ribulose 5-phosphate <=> D-Ribose 5-phosphate. D-Ribose 5-phosphate <=> D-Ribulose 5-phosphate (R01056, EC 5.3.1.6). Catalysed by ribose 5-phosphate isomerase B: rpiB (JFY71_11880).

## Reaction sequence 2
Step 1: D-Galacturonate <=> D-Tagaturonate (R01983, EC 5.3.1.12). Catalysed by glucuronate isomerase: uxaC (JFY71_10955).
Step 2: D-Tagaturonate <=> D-Altronate. D-Altronate + NAD+ <=> D-Tagaturonate + NADH + H+ (R02555, EC 1.1.1.58). Catalysed by tagaturonate reductase: JFY71_10950.
Step 3: D-Altronate <=> 2-Dehydro-3-deoxy-D-gluconate. D-Altronate <=> 2-Dehydro-3-deoxy-D-gluconate + H2O (R01540, EC 4.2.1.7). Catalysed by altronate hydrolase: JFY71_10945.
Step 4: 2-Dehydro-3-deoxy-D-gluconate <=> 2-Dehydro-3-deoxy-6-phospho-D-gluconate. ATP + 2-Dehydro-3-deoxy-D-gluconate <=> ADP + 2-Dehydro-3-deoxy-6-phospho-D-gluconate (R01541, EC 2.7.1.45). Catalysed by 2-dehydro-3-deoxygluconokinase: JFY71_00750, JFY71_02190, JFY71_06425.
Step 5: 2-Dehydro-3-deoxy-6-phospho-D-gluconate <=> Pyruvate + D-Glyceraldehyde 3-phosphate. 2-Dehydro-3-deoxy-6-phospho-D-gluconate <=> D-Glyceraldehyde 3-phosphate + Pyruvate (R05605, EC 4.1.2.14). Catalysed by 2-dehydro-3-deoxyphosphogluconate aldolase / (4S)-4-hydroxy-2-oxoglutarate aldolase: JFY71_00745, JFY71_01960.

## Reaction sequence 3
Step 1: Acetyl-CoA <=> Acetyl phosphate. Acetyl-CoA + Orthophosphate <=> CoA + Acetyl phosphate (R00230, EC 2.3.1.8). Catalysed by phosphate acetyltransferase: pta (JFY71_04325).
Step 2: Acetyl phosphate <=> Acetate. ATP + Acetate <=> ADP + Acetyl phosphate (R00315, EC 2.7.2.1). Catalysed by acetate kinase: JFY71_09600.

## Reaction sequence 4 (genes listed for only part of it)
Step 1: CO2 + D-Ribulose 1,5-bisphosphate <=> 3-Phospho-D-glycerate. Reaction R00024. No gene is listed for this step.
Step 2: 3-Phospho-D-glycerate <=> 3-Phospho-D-glyceroyl phosphate. ATP + 3-Phospho-D-glycerate <=> ADP + 3-Phospho-D-glyceroyl phosphate (R01512, EC 2.7.2.3). Catalysed by phosphoglycerate kinase: JFY71_10235.
Step 3: 3-Phospho-D-glyceroyl phosphate <=> D-Glyceraldehyde 3-phosphate. D-Glyceraldehyde 3-phosphate + Orthophosphate + NAD+ <=> 3-Phospho-D-glyceroyl phosphate + NADH + H+ (R01061, EC 1.2.1.12). Catalysed by glyceraldehyde 3-phosphate dehydrogenase (phosphorylating): gap (JFY71_01540), gap (JFY71_10240).
Step 4: D-Glyceraldehyde 3-phosphate <=> Glycerone phosphate (R01015, EC 5.3.1.1). Catalysed by triosephosphate isomerase (TIM): JFY71_10230.
Step 5: D-Glyceraldehyde 3-phosphate + Glycerone phosphate <=> D-Fructose 1,6-bisphosphate. D-Fructose 1,6-bisphosphate <=> Glycerone phosphate + D-Glyceraldehyde 3-phosphate (R01068, EC 4.1.2.13). Catalysed by fructose-bisphosphate aldolase, class II: fba (JFY71_01115).
Step 6: D-Fructose 1,6-bisphosphate <=> D-Fructose 6-phosphate. D-Fructose 1,6-bisphosphate + H2O <=> D-Fructose 6-phosphate + Orthophosphate (R00762, EC 3.1.3.11). Catalysed by fructose-1,6-bisphosphatase II: glpX (JFY71_11685); fructose-1,6-bisphosphatase III: JFY71_02070.
Step 7: D-Fructose 6-phosphate + D-Glyceraldehyde 3-phosphate <=> D-Erythrose 4-phosphate + D-Xylulose 5-phosphate. Reaction R01067 (tkt), as in step 1 of reaction sequence 1.
Step 8: D-Erythrose 4-phosphate + Glycerone phosphate <=> Sedoheptulose 1,7-bisphosphate. Sedoheptulose 1,7-bisphosphate <=> Glycerone phosphate + D-Erythrose 4-phosphate (R01829, EC 4.1.2.13). Catalysed by fructose-bisphosphate aldolase, class II: fba.
Step 9: From the product of step 7: D-Erythrose 4-phosphate + D-Fructose 6-phosphate <=> Sedoheptulose 7-phosphate + D-Glyceraldehyde 3-phosphate. Reaction R08575 (fsa), as in step 2 of reaction sequence 1.
Step 10: From the product of step 8: Sedoheptulose 1,7-bisphosphate <=> Sedoheptulose 7-phosphate. Reaction R01845. No gene is listed for this step.
Step 11: Sedoheptulose 7-phosphate + D-Glyceraldehyde 3-phosphate <=> D-Ribose 5-phosphate + D-Xylulose 5-phosphate. Reaction R01641 (tkt), as in step 3 of reaction sequence 1.
Step 12: D-Ribose 5-phosphate <=> D-Ribulose 5-phosphate. Reaction R01056 (rpiB), as in step 5 of reaction sequence 1.
Step 13: From the product of step 11: D-Xylulose 5-phosphate <=> D-Ribulose 5-phosphate. Reaction R01529 (rpe), as in step 4 of reaction sequence 1.
Step 14: D-Ribulose 5-phosphate <=> D-Ribulose 1,5-bisphosphate. Reaction R01523. No gene is listed for this step.

## Reaction sequence 5 (genes listed for only part of it)
Step 1: beta-D-Glucose 6-phosphate <=> D-Glucono-1,5-lactone 6-phosphate. Reaction R02736 or R10907. No gene is listed for this step.
Step 2: D-Glucono-1,5-lactone 6-phosphate <=> 6-Phospho-D-gluconate. Reaction R02035. No gene is listed for this step.
Step 3: 6-Phospho-D-gluconate <=> D-Ribulose 5-phosphate. Reaction R01528 or R10221. No gene is listed for this step.
Step 4: D-Ribulose 5-phosphate <=> D-Xylulose 5-phosphate. Reaction R01529 (rpe), as in step 4 of reaction sequence 1.
Step 5: From the product of step 3: D-Ribulose 5-phosphate <=> D-Ribose 5-phosphate. Reaction R01056 (rpiB), as in step 5 of reaction sequence 1.
Step 6: D-Ribose 5-phosphate + D-Xylulose 5-phosphate <=> Sedoheptulose 7-phosphate + D-Glyceraldehyde 3-phosphate. Reaction R01641 (tkt), as in step 3 of reaction sequence 1.
Step 7: Sedoheptulose 7-phosphate + D-Glyceraldehyde 3-phosphate <=> D-Erythrose 4-phosphate + D-Fructose 6-phosphate. Reaction R08575 (fsa), as in step 2 of reaction sequence 1.
Step 8: D-Erythrose 4-phosphate + D-Xylulose 5-phosphate <=> D-Fructose 6-phosphate + D-Glyceraldehyde 3-phosphate. Reaction R01067 (tkt), as in step 1 of reaction sequence 1.
Step 9: D-Fructose 6-phosphate <=> alpha-D-Glucose 6-phosphate. alpha-D-Glucose 6-phosphate <=> D-Fructose 6-phosphate (R13199, EC 5.3.1.9). Catalysed by glucose-6-phosphate isomerase: JFY71_01215.
Step 10: alpha-D-Glucose 6-phosphate <=> beta-D-Glucose 6-phosphate (R02739, EC 5.3.1.9). Catalysed by glucose-6-phosphate isomerase: JFY71_01215.

## Further reactions
Acetyl-CoA <=> Malonyl-CoA. ATP + Acetyl-CoA + HCO3- <=> ADP + Orthophosphate + Malonyl-CoA (R00742, EC 6.4.1.2). Catalysed by acetyl-CoA carboxylase, biotin carboxylase subunit: accC (JFY71_01035); acetyl-CoA carboxylase carboxyl transferase subunit alpha: JFY71_01025; acetyl-CoA carboxylase carboxyl transferase subunit beta: JFY71_01030; acetyl-CoA carboxylase biotin carboxyl carrier protein: accB (JFY71_01040).
Fumarate <=> (S)-Malate. (S)-Malate <=> Fumarate + H2O (R01082, EC 4.2.1.2). Catalysed by fumarate hydratase, class II: fumC (JFY71_03850).
Catechol <=> 2-Hydroxymuconate semialdehyde. Catechol + Oxygen <=> 2-Hydroxymuconate semialdehyde (R00816, EC 1.13.11.2). Catalysed by catechol 2,3-dioxygenase: JFY71_09915.
2-Hydroxy-2,4-pentadienoate <=> 4-Hydroxy-2-oxopentanoate. 2-Hydroxy-2,4-pentadienoate + H2O <=> 4-Hydroxy-2-oxopentanoate (R02601, EC 4.2.1.80). Catalysed by 2-oxopent-4-enoate/cis-2-oxohex-4-enoate hydratase: JFY71_09925.
4-Hydroxy-2-oxopentanoate <=> Pyruvate + Acetaldehyde. Acetaldehyde + Pyruvate <=> 4-Hydroxy-2-oxopentanoate (R00750, EC 4.1.3.39). Catalysed by 4-hydroxy 2-oxovalerate aldolase: dmpG (JFY71_09935).
Acetaldehyde <=> Acetyl-CoA. Acetaldehyde + CoA + NAD+ <=> Acetyl-CoA + NADH + H+ (R00228, EC 1.2.1.10). Catalysed by acetaldehyde dehydrogenase: JFY71_09930.
4-Methylcatechol <=> 2-Hydroxy-5-methyl-cis,cis-muconic semialdehyde. 4-Methylcatechol + Oxygen <=> 2-Hydroxy-5-methyl-cis,cis-muconic semialdehyde (R05295, EC 1.13.11.2). Catalysed by catechol 2,3-dioxygenase: JFY71_09915.
2-Hydroxy-cis-hex-2,4-dienoate <=> 4-Hydroxy-2-oxohexanoic acid. 2-Hydroxy-cis-hex-2,4-dienoate + H2O <=> 4-Hydroxy-2-oxohexanoic acid (R05864, EC 4.2.1.132). Catalysed by 2-oxopent-4-enoate/cis-2-oxohex-4-enoate hydratase: JFY71_09925.
Acetyl-CoA <=> Pyruvate. 2 Reduced ferredoxin + Acetyl-CoA + CO2 + 2 H+ <=> 2 Oxidized ferredoxin + Pyruvate + CoA (R01196, EC 1.2.7.1). Catalysed by pyruvate-ferredoxin/flavodoxin oxidoreductase: nifJ (JFY71_08795).
Acetyl-CoA <=> Pyruvate. Pyruvate + CoA + Oxidized flavodoxin <=> Acetyl-CoA + CO2 + Reduced flavodoxin (R10866, EC 1.2.8.1). Catalysed by pyruvate-ferredoxin/flavodoxin oxidoreductase: nifJ.
Pyruvate <=> Phosphoenolpyruvate. ATP + Pyruvate + Orthophosphate <=> AMP + Phosphoenolpyruvate + Diphosphate (R00206, EC 2.7.9.1). Catalysed by pyruvate, orthophosphate dikinase: JFY71_09800.
Pyruvate <=> Oxaloacetate. ATP + Pyruvate + HCO3- <=> ADP + Orthophosphate + Oxaloacetate (R00344, EC 6.4.1.1). Catalysed by pyruvate carboxylase: JFY71_03830.
Isocitrate <=> cis-Aconitate. Isocitrate <=> cis-Aconitate + H2O (R01900, EC 4.2.1.3). Catalysed by aconitate hydratase: JFY71_08600.
cis-Aconitate <=> Citrate. Citrate <=> cis-Aconitate + H2O (R01325, EC 4.2.1.3). Catalysed by aconitate hydratase: JFY71_08600.
Oxaloacetate + Acetyl-CoA <=> Citrate. Citrate + CoA <=> Acetyl-CoA + H2O + Oxaloacetate (R00351, EC 2.3.3.1). Catalysed by citrate synthase: JFY71_08590.
L-Lysine <=> D-Lysine (R00460, EC 5.1.1.10). Catalysed by amino-acid racemase: JFY71_03450.
Glycine <=> L-Serine. 5,10-Methylenetetrahydrofolate + Glycine + H2O <=> Tetrahydrofolate + L-Serine (R00945, EC 2.1.2.1). Catalysed by glycine hydroxymethyltransferase: JFY71_09585.
Hydroxypyruvate <=> D-Glycerate. D-Glycerate + NAD+ <=> Hydroxypyruvate + NADH + H+ (R01388, EC 1.1.1.29). Catalysed by glycerate dehydrogenase: JFY71_03455.
D-Glycerate <=> 2-Phospho-D-glycerate. D-Glycerate + ATP <=> 2-Phospho-D-glycerate + ADP (R08572, EC 2.7.1.165). Catalysed by glycerate 2-kinase: JFY71_02110.
2-Phospho-D-glycerate <=> Phosphoenolpyruvate. 2-Phospho-D-glycerate <=> Phosphoenolpyruvate + H2O (R00658, EC 4.2.1.11). Catalysed by enolase 1/2/3: eno (JFY71_10220).
Formate + Tetrahydrofolate <=> 10-Formyltetrahydrofolate. Tetrahydrofolate + Formate + ATP <=> ADP + Orthophosphate + 10-Formyltetrahydrofolate (R00943, EC 6.3.4.3). Catalysed by formate--tetrahydrofolate ligase: JFY71_07525.
10-Formyltetrahydrofolate <=> 5,10-Methenyltetrahydrofolate. 5,10-Methenyltetrahydrofolate + H2O <=> 10-Formyltetrahydrofolate + H+ (R01655, EC 3.5.4.9). Catalysed by methylenetetrahydrofolate dehydrogenase (NADP+) / methenyltetrahydrofolate cyclohydrolase: JFY71_10690.
5,10-Methenyltetrahydrofolate <=> 5,10-Methylenetetrahydrofolate. 5,10-Methylenetetrahydrofolate + NADP+ <=> 5,10-Methenyltetrahydrofolate + NADPH (R01220, EC 1.5.1.5). Catalysed by methylenetetrahydrofolate dehydrogenase (NADP+) / methenyltetrahydrofolate cyclohydrolase: JFY71_10690.
5,10-Methylenetetrahydrofolate <=> 5-Methyltetrahydrofolate. 5-Methyltetrahydrofolate + NAD+ <=> 5,10-Methylenetetrahydrofolate + NADH + H+ (R07168, EC 1.5.1.54). Catalysed by methylenetetrahydrofolate reductase (NADH): metF (JFY71_08040).
D-Glyceraldehyde <=> D-Glycerate. D-Glyceraldehyde + H2O + Oxidized ferredoxin <=> D-Glycerate + H+ + Reduced ferredoxin (R08571, EC 1.2.7.5). Catalysed by aldehyde:ferredoxin oxidoreductase: JFY71_05820.
L-Aspartate <=> 4-Phospho-L-aspartate. ATP + L-Aspartate <=> ADP + 4-Phospho-L-aspartate (R00480, EC 2.7.2.4). Catalysed by aspartate kinase: JFY71_01740, JFY71_09775.
4-Phospho-L-aspartate <=> L-Aspartate 4-semialdehyde. L-Aspartate 4-semialdehyde + Orthophosphate + NADP+ <=> 4-Phospho-L-aspartate + NADPH + H+ (R02291, EC 1.2.1.11). Catalysed by aspartate-semialdehyde dehydrogenase: JFY71_09780.
Ascorbate <=> L-Ascorbate 6-phosphate. Protein N(pi)-phospho-L-histidine + Ascorbate <=> Protein histidine + L-Ascorbate 6-phosphate (R07671, EC 2.7.1.194). Catalysed by ascorbate PTS system EIIB component: JFY71_03605, JFY71_06230; ascorbate PTS system EIIC component: JFY71_03600, JFY71_06235.
D-Fructose 6-phosphate <=> D-Fructose 1,6-bisphosphate. ATP + D-Fructose 6-phosphate <=> ADP + D-Fructose 1,6-bisphosphate (R00756, EC 2.7.1.11). Catalysed by 6-phosphofructokinase 1: pfkA (JFY71_11890).
Acetaldehyde <=> Acetate. Acetaldehyde + NAD+ + H2O <=> Acetate + NADH + H+ (R00710, EC 1.2.1.3). Catalysed by aldehyde dehydrogenase (NAD+): JFY71_01260, JFY71_02790.
Glycolate <=> Glyoxylate. Glycolate + NAD+ <=> Glyoxylate + NADH + H+ (R00717, EC 1.1.1.29). Catalysed by glycerate dehydrogenase: JFY71_03455.
Pyruvate <=> Phosphoenolpyruvate. ATP + Pyruvate <=> ADP + Phosphoenolpyruvate (R00200, EC 2.7.1.40). Catalysed by pyruvate kinase: pyk (JFY71_11885).
Pyruvate <=> Acetyl-CoA. Pyruvate + CoA + NAD+ <=> Acetyl-CoA + CO2 + NADH + H+ (R00209, EC 1.2.1.104). Catalysed by dihydrolipoyl dehydrogenase: lpdA (JFY71_11525).
Pyruvate <=> Acetyl-CoA. Acetyl-CoA + Formate <=> CoA + Pyruvate (R00212, EC 2.3.1.54). Catalysed by formate C-acetyltransferase: pflB (JFY71_06000).
L-Glutamate <=> 2-Oxoglutarate. L-Glutamate + NAD+ + H2O <=> 2-Oxoglutarate + Ammonia + NADH + H+ (R00243, EC 1.4.1.2). Catalysed by glutamate dehydrogenase: JFY71_10725.
2-Oxoglutarate <=> Succinyl-CoA. 2-Oxoglutarate + CoA + NAD+ <=> Succinyl-CoA + CO2 + NADH + H+ (R08549, EC 1.2.1.105). Catalysed by dihydrolipoyl dehydrogenase: lpdA.
Isocitrate <=> 2-Oxoglutarate. Isocitrate + NAD+ <=> 2-Oxoglutarate + CO2 + NADH + H+ (R00709, EC 1.1.1.41). Catalysed by isocitrate dehydrogenase (NAD+): JFY71_08595.
3-Phospho-D-glycerate <=> 3-Phosphonooxypyruvate. 3-Phospho-D-glycerate + NAD+ <=> 3-Phosphonooxypyruvate + NADH + H+ (R01513, EC 1.1.1.95). Catalysed by D-3-phosphoglycerate dehydrogenase / 2-oxoglutarate reductase: JFY71_01745.
D-Ribose 5-phosphate <=> 5-Phospho-alpha-D-ribose 1-diphosphate. ATP + D-Ribose 5-phosphate <=> AMP + 5-Phospho-alpha-D-ribose 1-diphosphate (R01049, EC 2.7.6.1). Catalysed by ribose-phosphate pyrophosphokinase: JFY71_00335.
L-Serine <=> O-Acetyl-L-serine. L-Serine + Acetyl-CoA <=> O-Acetyl-L-serine + CoA (R00586, EC 2.3.1.30). Catalysed by serine O-acetyltransferase: cysE (JFY71_05010).
Hydrogen sulfide + O-Acetyl-L-serine <=> Acetate + L-Cysteine. O-Acetyl-L-serine + Hydrogen sulfide <=> L-Cysteine + Acetate (R00897, EC 2.5.1.47). Catalysed by cysteine synthase: cysK (JFY71_07080).
L-Serine <=> 5,10-Methylenetetrahydromethanopterin. L-Serine + 5,6,7,8-Tetrahydromethanopterin <=> 5,10-Methylenetetrahydromethanopterin + Glycine + H2O (R09099, EC 2.1.2.1). Catalysed by glycine hydroxymethyltransferase: JFY71_09585.
2-Phospho-D-glycerate <=> 3-Phospho-D-glycerate (R01518, EC 5.4.2.11). Catalysed by 2,3-bisphosphoglycerate-dependent phosphoglycerate mutase: gpmA (JFY71_08940).
alpha-D-Glucose 6-phosphate <=> beta-D-Fructose 6-phosphate (R02740, EC 5.3.1.9). Catalysed by glucose-6-phosphate isomerase: JFY71_01215.
4-Hydroxybenzoate <=> Phenol. 4-Hydroxybenzoate <=> Phenol + CO2 (R01238, EC 4.1.1.61). Catalysed by flavin prenyltransferase: JFY71_04550.
2,3-Dihydroxytoluene <=> 2-Hydroxy-6-keto-2,4-heptadienoate. 2,3-Dihydroxytoluene + Oxygen <=> 2-Hydroxy-6-keto-2,4-heptadienoate (R04089, EC 1.13.11.2). Catalysed by catechol 2,3-dioxygenase: JFY71_09915.
L-Aspartate 4-semialdehyde <=> (2S,4S)-4-Hydroxy-2,3,4,5-tetrahydrodipicolinate. L-Aspartate 4-semialdehyde + Pyruvate <=> (2S,4S)-4-Hydroxy-2,3,4,5-tetrahydrodipicolinate + H2O (R10147, EC 4.3.3.7). Catalysed by 4-hydroxy-tetrahydrodipicolinate synthase: JFY71_04250, JFY71_09785.
Allantoate <=> (S)-Ureidoglycine. Allantoate + H2O <=> (S)-Ureidoglycine + Ammonia + CO2 (R02423, EC 3.5.3.9). Catalysed by allantoate deiminase: JFY71_08130.
(S)-Allantoin <=> (R)(-)-Allantoin (R03925, EC 5.1.99.3). Catalysed by allantoin racemase: JFY71_06285.
Acrylic acid <=> Acrylamide. Acrylic acid + Ammonia <=> Acrylamide + H2O (R05551, EC 3.5.1.4). Catalysed by amidase: JFY71_06155.
3'-Phosphoadenylyl sulfate <=> Adenylyl sulfate. 3'-Phosphoadenylyl sulfate + H2O <=> Adenylyl sulfate + Orthophosphate (R00508, EC 3.1.3.7). Catalysed by bifunctional oligoribonuclease and PAP phosphatase NrnA: JFY71_10090.
Carbamoyl phosphate <=> Ammonia + CO2. ATP + Ammonia + HCO3- <=> ADP + Carbamoyl phosphate + H2O (R00150, EC 2.7.2.2). Catalysed by carbamate kinase: arcC (JFY71_07270).
D-Fructose 1-phosphate <=> Glycerone phosphate. D-Fructose 1-phosphate <=> Glycerone phosphate + D-Glyceraldehyde (R02568, EC 4.1.2.13). Catalysed by fructose-bisphosphate aldolase, class II: fba.
alpha-D-Glucose <=> beta-D-Glucose (R01602, EC 5.1.3.3). Catalysed by aldose 1-epimerase: JFY71_04010.
beta-D-Glucose <=> beta-D-Glucose 6-phosphate. ATP + beta-D-Glucose <=> ADP + beta-D-Glucose 6-phosphate (R01600, EC 2.7.1.2). Catalysed by glucokinase: JFY71_09340.
alpha-D-Glucose <=> alpha-D-Glucose 6-phosphate. ATP + alpha-D-Glucose <=> ADP + alpha-D-Glucose 6-phosphate (R01786, EC 2.7.1.2). Catalysed by glucokinase: JFY71_09340.
Butanal <=> Butanoyl-CoA. Butanal + CoA + NAD+ <=> Butanoyl-CoA + NADH + H+ (R01172, EC 1.2.1.10). Catalysed by acetaldehyde dehydrogenase: JFY71_09930.
Benzoyl phosphate <=> Benzoate. Benzoyl phosphate + H2O <=> Benzoate + Orthophosphate (R01421, EC 3.6.1.7). Catalysed by acylphosphatase: JFY71_06060.
D-Glucuronate <=> D-Fructuronate (R01482, EC 5.3.1.12). Catalysed by glucuronate isomerase: uxaC.
L-Homoserine <=> O-Phospho-L-homoserine. ATP + L-Homoserine <=> ADP + O-Phospho-L-homoserine (R01771, EC 2.7.1.39). Catalysed by homoserine kinase: JFY71_06735.
O-Phospho-L-homoserine <=> L-Threonine. O-Phospho-L-homoserine + H2O <=> L-Threonine + Orthophosphate (R01466, EC 4.2.3.1). Catalysed by threonine synthase: JFY71_06740.
L-Threonine <=> Glycine. L-Threonine <=> Glycine + Acetaldehyde (R00751, EC 4.1.2.48). Catalysed by threonine aldolase: JFY71_03420.
L-Homoserine <=> L-Aspartate 4-semialdehyde. L-Homoserine + NAD+ <=> L-Aspartate 4-semialdehyde + NADH + H+ (R01773, EC 1.1.1.3). Catalysed by homoserine dehydrogenase: JFY71_07710.
L-Homoserine <=> L-Aspartate 4-semialdehyde. L-Homoserine + NADP+ <=> L-Aspartate 4-semialdehyde + NADPH + H+ (R01775, EC 1.1.1.3). Catalysed by homoserine dehydrogenase: JFY71_07710.
L-Homoserine <=> O-Succinyl-L-homoserine. Succinyl-CoA + L-Homoserine <=> CoA + O-Succinyl-L-homoserine (R01777, EC 2.3.1.46). Catalysed by homoserine O-succinyltransferase/O-acetyltransferase: metA (JFY71_00140).
Androstenedione <=> Androsta-1,4-diene-3,17-dione. Androstenedione + Acceptor <=> Androsta-1,4-diene-3,17-dione + Reduced acceptor (R09884, EC 1.3.99.4). Catalysed by 3-oxosteroid 1-dehydrogenase: JFY71_04880.
L-Rhamnose <=> L-Rhamnulose (R02437, EC 5.3.1.14). Catalysed by L-rhamnose isomerase: rhaA (JFY71_05575).
L-Rhamnulose <=> L-Rhamnulose 1-phosphate. ATP + L-Rhamnulose <=> ADP + L-Rhamnulose 1-phosphate (R03014, EC 2.7.1.5). Catalysed by rhamnulokinase: JFY71_02385, JFY71_05595.
N-Succinyl-LL-2,6-diaminoheptanedioate <=> LL-2,6-Diaminoheptanedioate. N-Succinyl-LL-2,6-diaminoheptanedioate + H2O <=> Succinate + LL-2,6-Diaminoheptanedioate (R02734, EC 3.5.1.18). Catalysed by succinyl-diaminopimelate desuccinylase: JFY71_02715.
meso-2,6-Diaminoheptanedioate <=> L-Lysine. meso-2,6-Diaminoheptanedioate <=> L-Lysine + CO2 (R00451, EC 4.1.1.20). Catalysed by diaminopimelate decarboxylase: lysA (JFY71_09770).
L-Fuculose 1-phosphate <=> (S)-Lactaldehyde + Glycerone phosphate. L-Fuculose 1-phosphate <=> Glycerone phosphate + (S)-Lactaldehyde (R02262, EC 4.1.2.17). Catalysed by L-fuculose-phosphate aldolase: JFY71_02355, JFY71_05600.
D-Fructose <=> D-Fructose 1-phosphate. Protein N(pi)-phospho-L-histidine + D-Fructose <=> Protein histidine + D-Fructose 1-phosphate (R03232, EC 2.7.1.202). Catalysed by fructose PTS system EIIBC or EIIC component: JFY71_01120.
2-Carboxy-2,5-dihydro-5-oxofuran-2-acetate <=> 3-Carboxy-cis,cis-muconate (R03307, EC 5.5.1.2). Catalysed by 3-carboxy-cis,cis-muconate cycloisomerase: JFY71_00370.
D-Allose 6-phosphate <=> D-Allulose 6-phosphate (R09030, EC 5.3.1.6). Catalysed by ribose 5-phosphate isomerase B: rpiB.
2,3,4,5-Tetrahydrodipicolinate <=> (2S,4S)-4-Hydroxy-2,3,4,5-tetrahydrodipicolinate. 2,3,4,5-Tetrahydrodipicolinate + NAD+ + H2O <=> (2S,4S)-4-Hydroxy-2,3,4,5-tetrahydrodipicolinate + NADH + H+ (R04198, EC 1.17.1.8). Catalysed by 4-hydroxy-tetrahydrodipicolinate reductase: JFY71_09790.
2,3,4,5-Tetrahydrodipicolinate <=> (2S,4S)-4-Hydroxy-2,3,4,5-tetrahydrodipicolinate. 2,3,4,5-Tetrahydrodipicolinate + NADP+ + H2O <=> (2S,4S)-4-Hydroxy-2,3,4,5-tetrahydrodipicolinate + NADPH + H+ (R04199, EC 1.17.1.8). Catalysed by 4-hydroxy-tetrahydrodipicolinate reductase: JFY71_09790.
N-Succinyl-LL-2,6-diaminoheptanedioate <=> N-Succinyl-2-L-amino-6-oxoheptanedioate. N-Succinyl-LL-2,6-diaminoheptanedioate + 2-Oxoglutarate <=> N-Succinyl-2-L-amino-6-oxoheptanedioate + L-Glutamate (R04475, EC 2.6.1.17). Catalysed by acetylornithine/N-succinyldiaminopimelate aminotransferase: JFY71_11005.
3-Sulfocatechol <=> 2-Hydroxymuconate. 3-Sulfocatechol + Oxygen + H2O <=> 2-Hydroxymuconate + Sulfite (R07795, EC 1.13.11.2). Catalysed by catechol 2,3-dioxygenase: JFY71_09915.
Chloroacetaldehyde <=> Chloroacetic acid. Chloroacetaldehyde + NAD+ + H2O <=> Chloroacetic acid + NADH + H+ (R05286, EC 1.2.1.3). Catalysed by aldehyde dehydrogenase (NAD+): JFY71_01260, JFY71_02790.
Chloroacetic acid <=> Glycolate. Chloroacetic acid + H2O <=> Glycolate + Hydrochloric acid (R05287, EC 3.8.1.2). Catalysed by 2-haloacid dehalogenase: JFY71_01900.
trans-3-Chloroallyl aldehyde <=> trans-3-Chloroacrylic acid. trans-3-Chloroallyl aldehyde + H2O <=> trans-3-Chloroacrylic acid + 2 H+ (R05237, EC 1.2.1.3). Catalysed by aldehyde dehydrogenase (NAD+): JFY71_01260, JFY71_02790.
cis-3-Chloroallyl aldehyde <=> cis-3-Chloroacrylic acid. cis-3-Chloroallyl aldehyde + H2O <=> cis-3-Chloroacrylic acid + 2 H+ (R05238, EC 1.2.1.3). Catalysed by aldehyde dehydrogenase (NAD+): JFY71_01260, JFY71_02790.
3-Vinylcatechol <=> 2-Hydroxy-6-oxoocta-2,4,7-trienoate. 3-Vinylcatechol + Oxygen <=> 2-Hydroxy-6-oxoocta-2,4,7-trienoate (R05404, EC 1.13.11.2). Catalysed by catechol 2,3-dioxygenase: JFY71_09915.
2-Hydroxy-6-oxo-octa-2,4-dienoate <=> 2-Hydroxy-2,4-pentadienoate + Propanoate. 2-Hydroxy-6-oxo-octa-2,4-dienoate + H2O <=> 2-Hydroxy-2,4-pentadienoate + Propanoate (R05366, EC 3.7.1.-). Catalysed by 2-hydroxy-6-oxo-octa-2,4-dienoate hydrolase: JFY71_09920.
4-Chlorocatechol <=> 5-Chloro-2-hydroxymuconic semialdehyde. 4-Chlorocatechol + Oxygen <=> 5-Chloro-2-hydroxymuconic semialdehyde (R05406, EC 1.13.11.2). Catalysed by catechol 2,3-dioxygenase: JFY71_09915.
D-Mannonate <=> 2-Dehydro-3-deoxy-D-gluconate. D-Mannonate <=> 2-Dehydro-3-deoxy-D-gluconate + H2O (R05606, EC 4.2.1.8). Catalysed by mannonate dehydratase: uxuA (JFY71_00660).
2-Phenylacetamide <=> Phenylacetic acid. 2-Phenylacetamide + H2O <=> Phenylacetic acid + Ammonia (R02540, EC 3.5.1.4). Catalysed by amidase: JFY71_06155.
Benzamide <=> Benzoate. Benzamide + H2O <=> Benzoate + Ammonia (R05590, EC 3.5.1.4). Catalysed by amidase: JFY71_06155.
Gallate <=> 1,2,3-Trihydroxybenzene. Gallate <=> 1,2,3-Trihydroxybenzene + CO2 (R03247, EC 4.1.1.59). Catalysed by gallate decarboxylase subunit C: JFY71_04560.
scyllo-Inositol <=> 2,4,6/3,5-Pentahydroxycyclohexanone. scyllo-Inositol + NADP+ <=> 2,4,6/3,5-Pentahydroxycyclohexanone + NADPH + H+ (R09954, EC 1.1.1.-). Catalysed by scyllo-inositol 2-dehydrogenase (NADP+): JFY71_09210.

## Other genes on the map
JFY71_02375: fucose isomerase [K02431; EC 5.1.3.29]

This pathway is Microbial metabolism in diverse environments - Miniphocaeibacter halophilus.
KEGG pathway mhap01120
Class: Pathway map

## Modules complete in this genome
Pentose phosphate pathway, non-oxidative phase, fructose-6P => ribose-5P (M00007)
Galacturonate degradation, bacteria, galacturonate => pyruvate + glyceraldehyde-3P (M00631)
Phosphate acetyltransferase-acetate kinase pathway, acetyl-CoA => acetate (M00579)
